A KEGG organism pathway
Organism: Aeromonas hydrophila J-1 (Prokaryotes > Bacteria > other Gammaproteobacteria > Aeromonas)
The steps and any description are KEGG's general ones. This genome's genes are matched to them by orthology.

Reactions
Malonyl-CoA + Acyl-carrier protein => Malonyl-[acyl-carrier protein]. Malonyl-CoA + Acyl-carrier protein <=> CoA + Malonyl-[acyl-carrier protein] (R01626, EC 2.3.1.39). Catalysed by [acyl-carrier-protein] S-malonyltransferase: V469_11370.
Apo-[acyl-carrier protein] => Acyl-carrier protein. CoA + Apo-[acyl-carrier protein] <=> Adenosine 3',5'-bisphosphate + Acyl-carrier protein (R01625, EC 2.7.8.7). Catalysed by enterobactin synthetase component D / holo-[acyl-carrier protein] synthase: V469_09525.

Other genes on the map
V469_04470: acyl carrier protein [K02078]
V469_04475: acyl carrier protein [K02078]
V469_11380: acyl carrier protein [K02078]

Name of this pathway: Mycolic acid biosynthesis - Aeromonas hydrophila J-1
KEGG pathway ahj00074
Class: Metabolism > Lipid metabolism
